# Metabolic pathways - Propionibacterium freudenreichii subsp. shermanii CIRM-BIA1 (part 1 of 5)
KEGG pathway pfr01100
Organism: Propionibacterium freudenreichii subsp. shermanii CIRM-BIA1 (Prokaryotes > Bacteria > Actinomycetota > Propionibacterium)
Genes are placed on KEGG's reference pathway by orthology. The organism may not use every step.
Class: Pathway map

Citrate cycle (TCA cycle, Krebs cycle) (module M00009, complete in this genome):
Step 1: Acetyl-CoA + Oxaloacetate <=> Citrate. Citrate + CoA <=> Acetyl-CoA + H2O + Oxaloacetate (R00351, EC 2.3.3.1). Catalysed by citrate synthase: gltA2 (PFREUD_01090), gltA1 (PFREUD_23910).
Step 2: Citrate <=> Isocitrate. Citrate <=> cis-Aconitate + H2O (R01325, EC 4.2.1.3). Catalysed by aconitate hydratase A / 2-methylisocitrate dehydratase: acn (PFREUD_12590). Then: Isocitrate <=> cis-Aconitate + H2O (R01900, EC 4.2.1.3). Catalysed by aconitate hydratase A / 2-methylisocitrate dehydratase: acn. Alternatively: Citrate <=> Isocitrate (R01324, EC 4.2.1.3). Catalysed by aconitate hydratase A / 2-methylisocitrate dehydratase: acn.
Step 3: Isocitrate <=> 2-Oxoglutarate. Isocitrate + NADP+ <=> Oxalosuccinate + NADPH + H+ (R01899, EC 1.1.1.42). Catalysed by isocitrate dehydrogenase: icd (PFREUD_06870). Then: Oxalosuccinate <=> 2-Oxoglutarate + CO2 (R00268, EC 1.1.1.42). Catalysed by isocitrate dehydrogenase: icd. Alternatively: Isocitrate + NADP+ <=> 2-Oxoglutarate + CO2 + NADPH + H+ (R00267, EC 1.1.1.42). Catalysed by isocitrate dehydrogenase: icd.
Step 4: 2-Oxoglutarate + Enzyme N6-(lipoyl)lysine => [Dihydrolipoyllysine-residue succinyltransferase] S-succinyldihydrolipoyllysine. 2-Oxoglutarate + Thiamin diphosphate <=> 3-Carboxy-1-hydroxypropyl-ThPP + CO2 (R00621, EC 1.2.4.2). Catalysed by multifunctional 2-oxoglutarate metabolism enzyme: odhA (PFREUD_10250). Then: 3-Carboxy-1-hydroxypropyl-ThPP + Enzyme N6-(lipoyl)lysine <=> [Dihydrolipoyllysine-residue succinyltransferase] S-succinyldihydrolipoyllysine + Thiamin diphosphate (R03316, EC 1.2.4.2). Catalysed by multifunctional 2-oxoglutarate metabolism enzyme: odhA. Alternatively: 2-Oxoglutarate + Enzyme N6-(lipoyl)lysine <=> [Dihydrolipoyllysine-residue succinyltransferase] S-succinyldihydrolipoyllysine + CO2 (R01700, EC 1.2.4.2). Catalysed by multifunctional 2-oxoglutarate metabolism enzyme: odhA.
Step 5: [Dihydrolipoyllysine-residue succinyltransferase] S-succinyldihydrolipoyllysine => Succinyl-CoA + Enzyme N6-(dihydrolipoyl)lysine. Succinyl-CoA + Enzyme N6-(dihydrolipoyl)lysine <=> CoA + [Dihydrolipoyllysine-residue succinyltransferase] S-succinyldihydrolipoyllysine (R02570, EC 2.3.1.61). Catalysed by multifunctional 2-oxoglutarate metabolism enzyme: odhA.
Step 6: Enzyme N6-(dihydrolipoyl)lysine <=> Enzyme N6-(lipoyl)lysine. Enzyme N6-(dihydrolipoyl)lysine + NAD+ <=> Enzyme N6-(lipoyl)lysine + NADH + H+ (R07618, EC 1.8.1.4). Catalysed by dihydrolipoyl dehydrogenase: lpd (PFREUD_10890).
  Alternative to steps 4-5: 2-Oxoglutarate <=> Succinyl-CoA. 2 Reduced ferredoxin + Succinyl-CoA + CO2 + 2 H+ <=> 2 Oxidized ferredoxin + 2-Oxoglutarate + CoA (R01197, EC 1.2.7.11, 1.2.7.3). Catalysed by 2-oxoglutarate/2-oxoacid ferredoxin oxidoreductase subunit alpha: PFREUD_05350; 2-oxoglutarate/2-oxoacid ferredoxin oxidoreductase subunit beta: PFREUD_05340.
Step 7: Succinyl-CoA <=> Succinate. Succinyl-CoA + Acetate <=> Acetyl-CoA + Succinate (R10343, EC 2.8.3.18). Catalysed by succinyl-CoA:acetate CoA-transferase: cat (PFREUD_03110).
Step 8: Succinate <=> Fumarate. Quinone + Succinate <=> Hydroquinone + Fumarate (R02164, EC 1.3.5.1). Catalysed by succinate dehydrogenase flavoprotein subunit: sdhA (PFREUD_09250), sdhA3 (PFREUD_14310); succinate dehydrogenase iron-sulfur subunit: sdhB (PFREUD_09260), sdhB3 (PFREUD_14300); succinate dehydrogenase cytochrome b subunit: sdhC1 (PFREUD_09240), sdhC2 (PFREUD_14320).
Step 9: Fumarate <=> (S)-Malate. (S)-Malate <=> Fumarate + H2O (R01082, EC 4.2.1.2). Catalysed by fumarate hydratase, class II: fumC (PFREUD_16300).
Step 10: (S)-Malate <=> Oxaloacetate. (S)-Malate + NAD+ <=> Oxaloacetate + NADH + H+ (R00342, EC 1.1.1.37). Catalysed by malate dehydrogenase: mdh (PFREUD_06860).

Pentose phosphate pathway (Pentose phosphate cycle) (module M00004, complete in this genome):
Step 1: beta-D-Glucose 6-phosphate <=> D-Glucono-1,5-lactone 6-phosphate. beta-D-Glucose 6-phosphate + NADP+ <=> D-Glucono-1,5-lactone 6-phosphate + NADPH + H+ (R02736, EC 1.1.1.363, 1.1.1.49). Catalysed by glucose-6-phosphate 1-dehydrogenase: zwf (PFREUD_15060). Alternatively: beta-D-Glucose 6-phosphate + NAD+ <=> D-Glucono-1,5-lactone 6-phosphate + NADH + H+ (R10907, EC 1.1.1.363). Catalysed by glucose-6-phosphate 1-dehydrogenase: zwf.
Step 2: D-Glucono-1,5-lactone 6-phosphate <=> 6-Phospho-D-gluconate. D-Glucono-1,5-lactone 6-phosphate + H2O <=> 6-Phospho-D-gluconate (R02035, EC 3.1.1.31). Catalysed by 6-phosphogluconolactonase: devB (PFREUD_15080); 6-phosphogluconolactonase: PFREUD_01590.
Step 3: 6-Phospho-D-gluconate <=> D-Ribulose 5-phosphate. 6-Phospho-D-gluconate + NADP+ <=> D-Ribulose 5-phosphate + CO2 + NADPH + H+ (R01528, EC 1.1.1.44). Catalysed by 6-phosphogluconate dehydrogenase: gnd1 (PFREUD_04620), gnd2 (PFREUD_08090). Alternatively: 6-Phospho-D-gluconate + NAD+ <=> D-Ribulose 5-phosphate + CO2 + NADH + H+ (R10221, EC 1.1.1.343). Catalysed by 6-phosphogluconate dehydrogenase: gnd1, gnd2.
Step 4: D-Ribulose 5-phosphate <=> D-Xylulose 5-phosphate (R01529, EC 5.1.3.1). Catalysed by ribulose-phosphate 3-epimerase: rpe (PFREUD_11370).
Step 5: From the product of step 3: D-Ribulose 5-phosphate <=> D-Ribose 5-phosphate. D-Ribose 5-phosphate <=> D-Ribulose 5-phosphate (R01056, EC 5.3.1.6). Catalysed by ribose 5-phosphate isomerase B: rpiB3 (PFREUD_21660), rpiB2 (PFREUD_22430), rpiB1 (PFREUD_22870).
Step 6: D-Ribose 5-phosphate + D-Xylulose 5-phosphate <=> Sedoheptulose 7-phosphate + D-Glyceraldehyde 3-phosphate. Sedoheptulose 7-phosphate + D-Glyceraldehyde 3-phosphate <=> D-Ribose 5-phosphate + D-Xylulose 5-phosphate (R01641, EC 2.2.1.1). Catalysed by transketolase: tkt (PFREUD_22360).
Step 7: Sedoheptulose 7-phosphate + D-Glyceraldehyde 3-phosphate <=> D-Erythrose 4-phosphate + D-Fructose 6-phosphate (R08575, EC 2.2.1.2). Catalysed by transaldolase: tal1 (PFREUD_04970), tal2 (PFREUD_19040).
Step 8: D-Erythrose 4-phosphate + D-Xylulose 5-phosphate <=> D-Fructose 6-phosphate + D-Glyceraldehyde 3-phosphate. D-Fructose 6-phosphate + D-Glyceraldehyde 3-phosphate <=> D-Erythrose 4-phosphate + D-Xylulose 5-phosphate (R01067, EC 2.2.1.1). Catalysed by transketolase: tkt.
Step 9: D-Fructose 6-phosphate <=> alpha-D-Glucose 6-phosphate. alpha-D-Glucose 6-phosphate <=> D-Fructose 6-phosphate (R13199, EC 5.3.1.9). Catalysed by glucose-6-phosphate isomerase: pgi (PFREUD_04290).
Step 10: alpha-D-Glucose 6-phosphate <=> beta-D-Glucose 6-phosphate (R02739, EC 5.1.3.15, 5.3.1.9). Catalysed by glucose-6-phosphate 1-epimerase: PFREUD_22330; glucose-6-phosphate isomerase: pgi.

Valine/isoleucine biosynthesis, pyruvate => valine / 2-oxobutanoate => isoleucine (module M00019, complete in this genome):
Step 1: Pyruvate <=> (S)-2-Acetolactate. (S)-2-Acetolactate + CO2 <=> 2 Pyruvate (R00226, EC 2.2.1.6). Catalysed by acetolactate synthase I/II/III large subunit: ilvB (PFREUD_13410); acetolactate synthase I/III small subunit: ilvN (PFREUD_13400).
Step 2: (S)-2-Acetolactate <=> 3-Hydroxy-3-methyl-2-oxobutanoic acid (R05071, EC 1.1.1.86). Catalysed by ketol-acid reductoisomerase: ilvC (PFREUD_13390).
Step 3: 3-Hydroxy-3-methyl-2-oxobutanoic acid => (R)-2,3-Dihydroxy-3-methylbutanoate. (R)-2,3-Dihydroxy-3-methylbutanoate + NADP+ <=> 3-Hydroxy-3-methyl-2-oxobutanoic acid + NADPH + H+ (R04440, EC 1.1.1.86). Catalysed by ketol-acid reductoisomerase: ilvC.
  Alternative to steps 2-3: (S)-2-Acetolactate => (R)-2,3-Dihydroxy-3-methylbutanoate. (R)-2,3-Dihydroxy-3-methylbutanoate + NADP+ <=> (S)-2-Acetolactate + NADPH + H+ (R04439, EC 1.1.1.86). Catalysed by ketol-acid reductoisomerase: ilvC.
Step 4: (R)-2,3-Dihydroxy-3-methylbutanoate <=> 3-Methyl-2-oxobutanoic acid. (R)-2,3-Dihydroxy-3-methylbutanoate <=> 3-Methyl-2-oxobutanoic acid + H2O (R04441, EC 4.2.1.9). Catalysed by dihydroxy-acid dehydratase: ilvD (PFREUD_18990).
Step 5: 3-Methyl-2-oxobutanoic acid <=> L-Valine. L-Valine + 2-Oxoglutarate <=> 3-Methyl-2-oxobutanoic acid + L-Glutamate (R01214, EC 2.6.1.42). Catalysed by branched-chain amino acid aminotransferase: ilvE_(bcaT) (PFREUD_13350).
Step 6: New starting compound: 2-Oxobutanoate <=> (S)-2-Aceto-2-hydroxybutanoate. Pyruvate + 2-Oxobutanoate <=> (S)-2-Aceto-2-hydroxybutanoate + CO2 (R08648, EC 2.2.1.6). Catalysed by acetolactate synthase I/II/III large subunit: ilvB; acetolactate synthase I/III small subunit: ilvN.
Step 7: (S)-2-Aceto-2-hydroxybutanoate <=> (R)-3-Hydroxy-3-methyl-2-oxopentanoate (R05069, EC 1.1.1.86). Catalysed by ketol-acid reductoisomerase: ilvC.
Step 8: (R)-3-Hydroxy-3-methyl-2-oxopentanoate => (R)-2,3-Dihydroxy-3-methylpentanoate. (R)-2,3-Dihydroxy-3-methylpentanoate + NADP+ <=> (R)-3-Hydroxy-3-methyl-2-oxopentanoate + NADPH + H+ (R05068, EC 1.1.1.86). Catalysed by ketol-acid reductoisomerase: ilvC.
Step 9: (R)-2,3-Dihydroxy-3-methylpentanoate <=> (S)-3-Methyl-2-oxopentanoic acid. (R)-2,3-Dihydroxy-3-methylpentanoate <=> (S)-3-Methyl-2-oxopentanoic acid + H2O (R05070, EC 4.2.1.9). Catalysed by dihydroxy-acid dehydratase: ilvD.
Step 10: (S)-3-Methyl-2-oxopentanoic acid <=> L-Isoleucine. L-Isoleucine + 2-Oxoglutarate <=> (S)-3-Methyl-2-oxopentanoic acid + L-Glutamate (R02199, EC 2.6.1.42). Catalysed by branched-chain amino acid aminotransferase: ilvE_(bcaT).

De novo purine biosynthesis, PRPP + glutamine => IMP (module M00048, complete in this genome):
Step 1: 5-Phospho-alpha-D-ribose 1-diphosphate + L-Glutamine <=> 5-Phosphoribosylamine. 5-Phosphoribosylamine + Diphosphate + L-Glutamate <=> L-Glutamine + 5-Phospho-alpha-D-ribose 1-diphosphate + H2O (R01072, EC 2.4.2.14). Catalysed by amidophosphoribosyltransferase: purF (PFREUD_04770).
Step 2: 5-Phosphoribosylamine <=> 5'-Phosphoribosylglycinamide. ATP + 5-Phosphoribosylamine + Glycine <=> ADP + Orthophosphate + 5'-Phosphoribosylglycinamide (R04144, EC 6.3.4.13). Catalysed by phosphoribosylamine---glycine ligase: purD (PFREUD_04000).
Step 3: 5'-Phosphoribosylglycinamide <=> 5'-Phosphoribosyl-N-formylglycinamide. 10-Formyltetrahydrofolate + 5'-Phosphoribosylglycinamide <=> Tetrahydrofolate + 5'-Phosphoribosyl-N-formylglycinamide (R04325, EC 2.1.2.2). Catalysed by phosphoribosylglycinamide formyltransferase 1: purN (PFREUD_06820).
Step 4: 5'-Phosphoribosyl-N-formylglycinamide <=> 2-(Formamido)-N1-(5'-phosphoribosyl)acetamidine. ATP + 5'-Phosphoribosyl-N-formylglycinamide + L-Glutamine + H2O <=> ADP + Orthophosphate + 2-(Formamido)-N1-(5'-phosphoribosyl)acetamidine + L-Glutamate (R04463, EC 6.3.5.3). Catalysed by phosphoribosylformylglycinamidine synthase subunit PurS: purS (PFREUD_04040); phosphoribosylformylglycinamidine synthase subunit PurQ / glutaminase: purL_purQ (PFREUD_04050); phosphoribosylformylglycinamidine synthase subunit PurL: purL (PFREUD_04680).
Step 5: 2-(Formamido)-N1-(5'-phosphoribosyl)acetamidine <=> Aminoimidazole ribotide. ATP + 2-(Formamido)-N1-(5'-phosphoribosyl)acetamidine <=> ADP + Orthophosphate + Aminoimidazole ribotide (R04208, EC 6.3.3.1). Catalysed by phosphoribosylformylglycinamidine cyclo-ligase: purM (PFREUD_04780).
Step 6: Aminoimidazole ribotide <=> 5-Carboxyamino-1-(5-phospho-D-ribosyl)imidazole. ATP + Aminoimidazole ribotide + HCO3- <=> ADP + Orthophosphate + 5-Carboxyamino-1-(5-phospho-D-ribosyl)imidazole (R07404, EC 6.3.4.18). Catalysed by 5-(carboxyamino)imidazole ribonucleotide synthase: purK (PFREUD_07300).
Step 7: 5-Carboxyamino-1-(5-phospho-D-ribosyl)imidazole <=> 1-(5-Phospho-D-ribosyl)-5-amino-4-imidazolecarboxylate (R07405, EC 5.4.99.18). Catalysed by 5-(carboxyamino)imidazole ribonucleotide mutase: purE (PFREUD_07310).
Step 8: 1-(5-Phospho-D-ribosyl)-5-amino-4-imidazolecarboxylate <=> 1-(5'-Phosphoribosyl)-5-amino-4-(N-succinocarboxamide)-imidazole. ATP + 1-(5-Phospho-D-ribosyl)-5-amino-4-imidazolecarboxylate + L-Aspartate <=> ADP + Orthophosphate + 1-(5'-Phosphoribosyl)-5-amino-4-(N-succinocarboxamide)-imidazole (R04591, EC 6.3.2.6). Catalysed by phosphoribosylaminoimidazole-succinocarboxamide synthase: purC (PFREUD_04030).
Step 9: 1-(5'-Phosphoribosyl)-5-amino-4-(N-succinocarboxamide)-imidazole <=> 1-(5'-Phosphoribosyl)-5-amino-4-imidazolecarboxamide. 1-(5'-Phosphoribosyl)-5-amino-4-(N-succinocarboxamide)-imidazole <=> Fumarate + 1-(5'-Phosphoribosyl)-5-amino-4-imidazolecarboxamide (R04559, EC 4.3.2.2). Catalysed by adenylosuccinate lyase: purB (PFREUD_04010).
Step 10: 1-(5'-Phosphoribosyl)-5-amino-4-imidazolecarboxamide <=> 1-(5'-Phosphoribosyl)-5-formamido-4-imidazolecarboxamide. 10-Formyltetrahydrofolate + 1-(5'-Phosphoribosyl)-5-amino-4-imidazolecarboxamide <=> Tetrahydrofolate + 1-(5'-Phosphoribosyl)-5-formamido-4-imidazolecarboxamide (R04560, EC 2.1.2.3). Catalysed by phosphoribosylaminoimidazolecarboxamide formyltransferase / IMP cyclohydrolase: purH (PFREUD_06830).
Step 11: 1-(5'-Phosphoribosyl)-5-formamido-4-imidazolecarboxamide <=> IMP. IMP + H2O <=> 1-(5'-Phosphoribosyl)-5-formamido-4-imidazolecarboxamide (R01127, EC 3.5.4.10). Catalysed by phosphoribosylaminoimidazolecarboxamide formyltransferase / IMP cyclohydrolase: purH.

Histidine biosynthesis, PRPP => histidine (module M00026, complete in this genome):
Step 1: 5-Phospho-alpha-D-ribose 1-diphosphate <=> 1-(5-Phospho-D-ribosyl)-ATP. 1-(5-Phospho-D-ribosyl)-ATP + Diphosphate <=> ATP + 5-Phospho-alpha-D-ribose 1-diphosphate (R01071, EC 2.4.2.17). Catalysed by ATP phosphoribosyltransferase: hisG (PFREUD_14100).
Step 2: 1-(5-Phospho-D-ribosyl)-ATP <=> Phosphoribosyl-AMP. 1-(5-Phospho-D-ribosyl)-ATP + H2O <=> Phosphoribosyl-AMP + Diphosphate (R04035, EC 3.6.1.31). Catalysed by phosphoribosyl-ATP pyrophosphohydrolase: hisE (PFREUD_14110).
Step 3: Phosphoribosyl-AMP <=> 5-(5-Phospho-D-ribosylaminoformimino)-1-(5-phosphoribosyl)-imidazole-4-carboxamide. Phosphoribosyl-AMP + H2O <=> 5-(5-Phospho-D-ribosylaminoformimino)-1-(5-phosphoribosyl)-imidazole-4-carboxamide (R04037, EC 3.5.4.19). Catalysed by phosphoribosyl-AMP cyclohydrolase: hisI2 (PFREUD_11920).
Step 4: 5-(5-Phospho-D-ribosylaminoformimino)-1-(5-phosphoribosyl)-imidazole-4-carboxamide <=> N-(5'-Phospho-D-1'-ribulosylformimino)-5-amino-1-(5''-phospho-D-ribosyl)-4-imidazolecarboxamide (R04640, EC 5.3.1.16). Catalysed by phosphoribosyl isomerase A: hisA (PFREUD_11750).
Step 5: N-(5'-Phospho-D-1'-ribulosylformimino)-5-amino-1-(5''-phospho-D-ribosyl)-4-imidazolecarboxamide <=> D-erythro-1-(Imidazol-4-yl)glycerol 3-phosphate. N-(5'-Phospho-D-1'-ribulosylformimino)-5-amino-1-(5''-phospho-D-ribosyl)-4-imidazolecarboxamide + L-Glutamine <=> D-erythro-1-(Imidazol-4-yl)glycerol 3-phosphate + 1-(5'-Phosphoribosyl)-5-amino-4-imidazolecarboxamide + L-Glutamate (R04558, EC 4.3.2.10). Catalysed by imidazole glycerol-phosphate synthase subunit HisF: hisF (PFREUD_13430); imidazole glycerol-phosphate synthase subunit HisH: hisH (PFREUD_11760).
Step 6: D-erythro-1-(Imidazol-4-yl)glycerol 3-phosphate <=> 3-(Imidazol-4-yl)-2-oxopropyl phosphate. D-erythro-1-(Imidazol-4-yl)glycerol 3-phosphate <=> 3-(Imidazol-4-yl)-2-oxopropyl phosphate + H2O (R03457, EC 4.2.1.19). Catalysed by imidazoleglycerol-phosphate dehydratase: hisB (PFREUD_11770).
Step 7: 3-(Imidazol-4-yl)-2-oxopropyl phosphate <=> L-Histidinol phosphate. L-Histidinol phosphate + 2-Oxoglutarate <=> 3-(Imidazol-4-yl)-2-oxopropyl phosphate + L-Glutamate (R03243, EC 2.6.1.9). Catalysed by histidinol-phosphate aminotransferase: hisC (PFREUD_11780).
Step 8: L-Histidinol phosphate <=> L-Histidinol. L-Histidinol phosphate + H2O <=> L-Histidinol + Orthophosphate (R03013, EC 3.1.3.15). Catalysed by histidinol-phosphatase: PFREUD_10160.
Step 9: L-Histidinol <=> L-Histidinal. L-Histidinol + NAD+ <=> L-Histidinal + NADH + H+ (R03012, EC 1.1.1.23). Catalysed by histidinol dehydrogenase: hisD (PFREUD_11790).
Step 10: L-Histidinal <=> L-Histidine. L-Histidinal + H2O + NAD+ <=> L-Histidine + NADH + H+ (R01163, EC 1.1.1.23). Catalysed by histidinol dehydrogenase: hisD.

Glycolysis (Embden-Meyerhof pathway), glucose => pyruvate (module M00001, complete in this genome):
Step 1: alpha-D-Glucose <=> alpha-D-Glucose 6-phosphate. Polyphosphate + alpha-D-Glucose <=> Polyphosphate + alpha-D-Glucose 6-phosphate (R02189, EC 2.7.1.63). Catalysed by polyphosphate glucokinase: ppgK (PFREUD_02600).
Step 2: alpha-D-Glucose 6-phosphate <=> D-Fructose 6-phosphate. Reaction R13199 (pgi), as in step 9 of module M00004.
Step 3: D-Fructose 6-phosphate <=> D-Fructose 1,6-bisphosphate. ATP + D-Fructose 6-phosphate <=> ADP + D-Fructose 1,6-bisphosphate (R00756, EC 2.7.1.11). Catalysed by ATP-dependent phosphofructokinase / diphosphate-dependent phosphofructokinase: pfkA (PFREUD_08290).
Step 4: D-Fructose 1,6-bisphosphate <=> Glycerone phosphate + D-Glyceraldehyde 3-phosphate (R01068, EC 4.1.2.13). Catalysed by fructose-bisphosphate aldolase, class I: fba2 (PFREUD_23890); fructose-bisphosphate aldolase, class II: fba1 (PFREUD_19150).
Step 5: Glycerone phosphate <=> D-Glyceraldehyde 3-phosphate. D-Glyceraldehyde 3-phosphate <=> Glycerone phosphate (R01015, EC 5.3.1.1). Catalysed by triosephosphate isomerase (TIM): tpi1 (PFREUD_15110).
Step 6: D-Glyceraldehyde 3-phosphate <=> 3-Phospho-D-glyceroyl phosphate. D-Glyceraldehyde 3-phosphate + Orthophosphate + NAD+ <=> 3-Phospho-D-glyceroyl phosphate + NADH + H+ (R01061, EC 1.2.1.12). Catalysed by glyceraldehyde 3-phosphate dehydrogenase (phosphorylating): gap (PFREUD_15130).
Step 7: 3-Phospho-D-glyceroyl phosphate <=> 3-Phospho-D-glycerate. ATP + 3-Phospho-D-glycerate <=> ADP + 3-Phospho-D-glyceroyl phosphate (R01512, EC 2.7.2.3). Catalysed by phosphoglycerate kinase: pgk (PFREUD_15120).
Step 8: 3-Phospho-D-glycerate <=> 2-Phospho-D-glycerate. 2-Phospho-D-glycerate <=> 3-Phospho-D-glycerate (R01518, EC 5.4.2.11). Catalysed by 2,3-bisphosphoglycerate-dependent phosphoglycerate mutase: gpm2 (PFREUD_18810), gpm1 (PFREUD_24080).
Step 9: 2-Phospho-D-glycerate <=> Phosphoenolpyruvate. 2-Phospho-D-glycerate <=> Phosphoenolpyruvate + H2O (R00658, EC 4.2.1.11). Catalysed by enolase 1/2/3: eno2 (PFREUD_17250), eno1 (PFREUD_17320).
Step 10: Phosphoenolpyruvate <=> Pyruvate. ATP + Pyruvate <=> ADP + Phosphoenolpyruvate (R00200, EC 2.7.1.40). Catalysed by pyruvate kinase: pyk1 (PFREUD_15390).

Lysine biosynthesis, succinyl-DAP pathway, aspartate => lysine (module M00016, complete in this genome):
Step 1: L-Aspartate <=> 4-Phospho-L-aspartate. ATP + L-Aspartate <=> ADP + 4-Phospho-L-aspartate (R00480, EC 2.7.2.4). Catalysed by aspartate kinase: ask (PFREUD_03880).
Step 2: 4-Phospho-L-aspartate <=> L-Aspartate 4-semialdehyde. L-Aspartate 4-semialdehyde + Orthophosphate + NADP+ <=> 4-Phospho-L-aspartate + NADPH + H+ (R02291, EC 1.2.1.11). Catalysed by aspartate-semialdehyde dehydrogenase: asd (PFREUD_20100).
Step 3: L-Aspartate 4-semialdehyde <=> (2S,4S)-4-Hydroxy-2,3,4,5-tetrahydrodipicolinate. L-Aspartate 4-semialdehyde + Pyruvate <=> (2S,4S)-4-Hydroxy-2,3,4,5-tetrahydrodipicolinate + H2O (R10147, EC 4.3.3.7). Catalysed by 4-hydroxy-tetrahydrodipicolinate synthase: dapA (PFREUD_16160).
Step 4: (2S,4S)-4-Hydroxy-2,3,4,5-tetrahydrodipicolinate <=> 2,3,4,5-Tetrahydrodipicolinate. 2,3,4,5-Tetrahydrodipicolinate + NAD+ + H2O <=> (2S,4S)-4-Hydroxy-2,3,4,5-tetrahydrodipicolinate + NADH + H+ (R04198, EC 1.17.1.8). Catalysed by 4-hydroxy-tetrahydrodipicolinate reductase: dapB (PFREUD_14560). Alternatively: 2,3,4,5-Tetrahydrodipicolinate + NADP+ + H2O <=> (2S,4S)-4-Hydroxy-2,3,4,5-tetrahydrodipicolinate + NADPH + H+ (R04199, EC 1.17.1.8). Catalysed by 4-hydroxy-tetrahydrodipicolinate reductase: dapB.
Step 5: 2,3,4,5-Tetrahydrodipicolinate <=> N-Succinyl-2-L-amino-6-oxoheptanedioate. Succinyl-CoA + 2,3,4,5-Tetrahydrodipicolinate + H2O <=> CoA + N-Succinyl-2-L-amino-6-oxoheptanedioate (R04365, EC 2.3.1.117). Catalysed by 2,3,4,5-tetrahydropyridine-2,6-dicarboxylate N-succinyltransferase: dapD (PFREUD_16250).
Step 6: N-Succinyl-2-L-amino-6-oxoheptanedioate <=> N-Succinyl-LL-2,6-diaminoheptanedioate. N-Succinyl-LL-2,6-diaminoheptanedioate + 2-Oxoglutarate <=> N-Succinyl-2-L-amino-6-oxoheptanedioate + L-Glutamate (R04475, EC 2.6.1.17). Catalysed by acetylornithine/N-succinyldiaminopimelate aminotransferase: argD (PFREUD_13960).
Step 7: N-Succinyl-LL-2,6-diaminoheptanedioate <=> LL-2,6-Diaminoheptanedioate. N-Succinyl-LL-2,6-diaminoheptanedioate + H2O <=> Succinate + LL-2,6-Diaminoheptanedioate (R02734, EC 3.5.1.18). Catalysed by succinyl-diaminopimelate desuccinylase: dapE1 (PFREUD_01750), dapE2 (PFREUD_16240).
Step 8: LL-2,6-Diaminoheptanedioate <=> meso-2,6-Diaminoheptanedioate (R02735, EC 5.1.1.7). Catalysed by diaminopimelate epimerase: dapF (PFREUD_13070).
Step 9: meso-2,6-Diaminoheptanedioate <=> L-Lysine. meso-2,6-Diaminoheptanedioate <=> L-Lysine + CO2 (R00451, EC 4.1.1.20). Catalysed by diaminopimelate decarboxylase: lysA (PFREUD_10300).

Methionine biosynthesis, aspartate => homoserine => methionine (module M00017, complete in this genome):
Step 1: L-Aspartate <=> 4-Phospho-L-aspartate. Reaction R00480 (ask), as in step 1 of module M00016.
Step 2: 4-Phospho-L-aspartate <=> L-Aspartate 4-semialdehyde. Reaction R02291 (asd), as in step 2 of module M00016.
Step 3: L-Aspartate 4-semialdehyde <=> L-Homoserine. L-Homoserine + NAD+ <=> L-Aspartate 4-semialdehyde + NADH + H+ (R01773, EC 1.1.1.3). Catalysed by homoserine dehydrogenase: thrA_hom (PFREUD_10320). Alternatively: L-Homoserine + NADP+ <=> L-Aspartate 4-semialdehyde + NADPH + H+ (R01775, EC 1.1.1.3). Catalysed by homoserine dehydrogenase: thrA_hom.
Step 4: L-Homoserine <=> O-Succinyl-L-homoserine. Succinyl-CoA + L-Homoserine <=> CoA + O-Succinyl-L-homoserine (R01777, EC 2.3.1.46). Catalysed by homoserine O-acetyltransferase/O-succinyltransferase: pf3022 (PFREUD_11000).
Step 5: O-Succinyl-L-homoserine <=> L-Cystathionine. O-Succinyl-L-homoserine + L-Cysteine <=> L-Cystathionine + Succinate (R03260, EC 2.5.1.48). Catalysed by cystathionine gamma-synthase: metB (PFREUD_18590).
Step 6: From the product of step 3: L-Homoserine <=> O-Phospho-L-homoserine. ATP + L-Homoserine <=> ADP + O-Phospho-L-homoserine (R01771, EC 2.7.1.39). Catalysed by phosphoserine / homoserine phosphotransferase: serB_thrH (PFREUD_10330).
Step 7: O-Phospho-L-homoserine <=> L-Cystathionine. Reaction R13363. No gene is listed for this step.
Step 8: L-Cystathionine <=> L-Homocysteine. L-Cystathionine + H2O <=> L-Homocysteine + Ammonia + Pyruvate (R01286, EC 4.4.1.13). Catalysed by cysteine-S-conjugate beta-lyase: malY (PFREUD_22880).
Step 9: L-Homocysteine <=> L-Methionine. 5-Methyltetrahydrofolate + L-Homocysteine <=> Tetrahydrofolate + L-Methionine (R00946, EC 2.1.1.13). Catalysed by 5-methyltetrahydrofolate--homocysteine methyltransferase: metH (PFREUD_11340).

UDP-MurNAc biosynthesis, Fru-6P => UDP-MurNAc (module M00995, complete in this genome):
Step 1: D-Fructose 6-phosphate <=> D-Glucosamine 6-phosphate. L-Glutamine + D-Fructose 6-phosphate <=> L-Glutamate + D-Glucosamine 6-phosphate (R00768, EC 2.6.1.16). Catalysed by glutamine---fructose-6-phosphate transaminase (isomerizing): glmS (PFREUD_06280).
Step 2: D-Glucosamine 6-phosphate <=> alpha-D-Glucosamine 1-phosphate. alpha-D-Glucosamine 1-phosphate <=> D-Glucosamine 6-phosphate (R02060, EC 5.4.2.10). Catalysed by phosphoglucosamine mutase: glmM (PFREUD_06260).
Step 3: alpha-D-Glucosamine 1-phosphate <=> N-Acetyl-alpha-D-glucosamine 1-phosphate. Acetyl-CoA + alpha-D-Glucosamine 1-phosphate <=> CoA + N-Acetyl-alpha-D-glucosamine 1-phosphate (R05332, EC 2.3.1.157). Catalysed by bifunctional UDP-N-acetylglucosamine pyrophosphorylase / glucosamine-1-phosphate N-acetyltransferase: glmU (PFREUD_17410).
Step 4: N-Acetyl-alpha-D-glucosamine 1-phosphate <=> UDP-N-acetyl-alpha-D-glucosamine. UTP + N-Acetyl-alpha-D-glucosamine 1-phosphate <=> Diphosphate + UDP-N-acetyl-alpha-D-glucosamine (R00416, EC 2.7.7.23). Catalysed by bifunctional UDP-N-acetylglucosamine pyrophosphorylase / glucosamine-1-phosphate N-acetyltransferase: glmU.
Step 5: UDP-N-acetyl-alpha-D-glucosamine <=> UDP-N-acetyl-3-(1-carboxyvinyl)-D-glucosamine. Phosphoenolpyruvate + UDP-N-acetyl-alpha-D-glucosamine <=> UDP-N-acetyl-3-(1-carboxyvinyl)-D-glucosamine + Orthophosphate (R00660, EC 2.5.1.7). Catalysed by UDP-N-acetylglucosamine 1-carboxyvinyltransferase: MurA (PFREUD_10900).
Step 6: UDP-N-acetyl-3-(1-carboxyvinyl)-D-glucosamine <=> UDP-N-acetylmuramate. UDP-N-acetylmuramate + NAD+ <=> UDP-N-acetyl-3-(1-carboxyvinyl)-D-glucosamine + NADH + H+ (R03191, EC 1.3.1.98). Catalysed by UDP-N-acetylmuramate dehydrogenase: murB (PFREUD_05480). Alternatively: UDP-N-acetylmuramate + NADP+ <=> UDP-N-acetyl-3-(1-carboxyvinyl)-D-glucosamine + NADPH + H+ (R03192, EC 1.3.1.98). Catalysed by UDP-N-acetylmuramate dehydrogenase: murB.

Ornithine biosynthesis, glutamate => ornithine (module M00028, complete in this genome):
Step 1: L-Glutamate <=> N-Acetyl-L-glutamate. Acetyl-CoA + L-Glutamate <=> CoA + N-Acetyl-L-glutamate (R00259, EC 2.3.1.1). Catalysed by glutamate N-acetyltransferase / amino-acid N-acetyltransferase: ArgJ (PFREUD_13980).
Step 2: N-Acetyl-L-glutamate <=> N-Acetyl-L-glutamate 5-phosphate. ATP + N-Acetyl-L-glutamate <=> ADP + N-Acetyl-L-glutamate 5-phosphate (R02649, EC 2.7.2.8). Catalysed by acetylglutamate kinase: argB (PFREUD_13970).
Step 3: N-Acetyl-L-glutamate 5-phosphate <=> N-Acetyl-L-glutamate 5-semialdehyde. N-Acetyl-L-glutamate 5-semialdehyde + Orthophosphate + NADP+ <=> N-Acetyl-L-glutamate 5-phosphate + NADPH + H+ (R03443, EC 1.2.1.38). Catalysed by N-acetyl-gamma-glutamyl-phosphate reductase: argC (PFREUD_13990).
Step 4: N-Acetyl-L-glutamate 5-semialdehyde <=> N-Acetylornithine. N-Acetylornithine + 2-Oxoglutarate <=> N-Acetyl-L-glutamate 5-semialdehyde + L-Glutamate (R02283, EC 2.6.1.11). Catalysed by acetylornithine/N-succinyldiaminopimelate aminotransferase: argD.
Step 5: N-Acetylornithine <=> L-Ornithine. N-Acetylornithine + L-Glutamate <=> L-Ornithine + N-Acetyl-L-glutamate (R02282, EC 2.3.1.35). Catalysed by glutamate N-acetyltransferase / amino-acid N-acetyltransferase: ArgJ.

Guanine ribonucleotide biosynthesis, IMP => GDP,GTP (module M00050, complete in this genome):
Step 1: IMP <=> Xanthosine 5'-phosphate. IMP + NAD+ + H2O <=> Xanthosine 5'-phosphate + NADH + H+ (R01130, EC 1.1.1.205). Catalysed by IMP dehydrogenase: guaB1 (PFREUD_06480), guaB2 (PFREUD_06490).
Step 2: Xanthosine 5'-phosphate <=> GMP. ATP + Xanthosine 5'-phosphate + Ammonia <=> AMP + Diphosphate + GMP (R01230, EC 6.3.5.2). Catalysed by GMP synthase (glutamine-hydrolysing): guaA (PFREUD_06680), guA (PFREUD_22250). Alternatively: ATP + Xanthosine 5'-phosphate + L-Glutamine + H2O <=> AMP + Diphosphate + GMP + L-Glutamate (R01231, EC 6.3.5.2). Catalysed by GMP synthase (glutamine-hydrolysing): guaA, guA.
Step 3: GMP <=> GDP. ATP + GMP <=> ADP + GDP (R00332, EC 2.7.4.8). Catalysed by guanylate kinase: gmk (PFREUD_11430).
Step 4: GDP <=> GTP. ATP + GDP <=> ADP + GTP (R00330, EC 2.7.4.6). Catalysed by nucleoside-diphosphate kinase: ndk (PFREUD_08360).

Pyrimidine ribonucleotide biosynthesis, UMP => UDP/UTP,CDP/CTP (module M00052, complete in this genome):
Step 1: UMP <=> UDP. ATP + UMP <=> ADP + UDP (R00158, EC 2.7.4.22). Catalysed by uridylate kinase: pyrH (PFREUD_14760).
Step 2: UDP <=> UTP. ATP + UDP <=> ADP + UTP (R00156, EC 2.7.4.6). Catalysed by nucleoside-diphosphate kinase: ndk.
Step 3: UTP <=> CTP. ATP + UTP + Ammonia <=> ADP + Orthophosphate + CTP (R00571, EC 6.3.4.2). Catalysed by CTP synthase: pyrG (PFREUD_13650). Alternatively: ATP + UTP + L-Glutamine + H2O <=> ADP + Orthophosphate + CTP + L-Glutamate (R00573, EC 6.3.4.2). Catalysed by CTP synthase: pyrG.
Step 4: CTP <=> CDP. ATP + CDP <=> ADP + CTP (R00570, EC 2.7.4.6). Catalysed by nucleoside-diphosphate kinase: ndk.

NAD biosynthesis, aspartate => quinolinate => NAD (module M00115, complete in this genome):
Step 1: L-Aspartate <=> Iminoaspartate. L-Aspartate + Oxygen <=> Iminoaspartate + Hydrogen peroxide (R00481, EC 1.4.3.16). Catalysed by L-aspartate oxidase: nadB1 (PFREUD_09210), nadB2 (PFREUD_21690).
Step 2: Iminoaspartate <=> Quinolinate. Quinolinate + 2 H2O + Orthophosphate <=> Iminoaspartate + Glycerone phosphate (R04292, EC 2.5.1.72). Catalysed by quinolinate synthase: nadA (PFREUD_09220).
Step 3: Quinolinate <=> Nicotinate D-ribonucleotide. Nicotinate D-ribonucleotide + Diphosphate + CO2 <=> Quinolinate + 5-Phospho-alpha-D-ribose 1-diphosphate (R03348, EC 2.4.2.19). Catalysed by nicotinate-nucleotide pyrophosphorylase (carboxylating): nadC (PFREUD_09200).
Step 4: Nicotinate D-ribonucleotide <=> Deamino-NAD+. ATP + Nicotinate D-ribonucleotide <=> Diphosphate + Deamino-NAD+ (R03005, EC 2.7.7.18). Catalysed by nicotinate-nucleotide adenylyltransferase: nadD (PFREUD_08530).
Step 5: Deamino-NAD+ <=> NAD+. ATP + Deamino-NAD+ + L-Glutamine + H2O <=> AMP + Diphosphate + NAD+ + L-Glutamate (R00257, EC 6.3.5.1). Catalysed by NAD+ synthase (glutamine-hydrolysing): nadE (PFREUD_22890).

Coenzyme A biosynthesis, pantothenate => CoA (module M00120, complete in this genome):
Step 1: Pantothenate <=> D-4'-Phosphopantothenate. ATP + Pantothenate <=> ADP + D-4'-Phosphopantothenate (R03018, EC 2.7.1.33). Catalysed by type I pantothenate kinase: coaA (PFREUD_06270).
Step 2: D-4'-Phosphopantothenate <=> (R)-4'-Phosphopantothenoyl-L-cysteine. CTP + D-4'-Phosphopantothenate + L-Cysteine <=> CMP + Diphosphate + (R)-4'-Phosphopantothenoyl-L-cysteine (R04231, EC 6.3.2.5). Catalysed by phosphopantothenoylcysteine decarboxylase / phosphopantothenate---cysteine ligase: PFREUD_01140.
Step 3: (R)-4'-Phosphopantothenoyl-L-cysteine <=> Pantetheine 4'-phosphate. (R)-4'-Phosphopantothenoyl-L-cysteine <=> Pantetheine 4'-phosphate + CO2 (R03269, EC 4.1.1.36). Catalysed by phosphopantothenoylcysteine decarboxylase / phosphopantothenate---cysteine ligase: PFREUD_01140.
Step 4: Pantetheine 4'-phosphate <=> Dephospho-CoA. ATP + Pantetheine 4'-phosphate <=> Diphosphate + Dephospho-CoA (R03035, EC 2.7.7.3). Catalysed by pantetheine-phosphate adenylyltransferase: coaD (PFREUD_14480).
Step 5: Dephospho-CoA <=> CoA. ATP + Dephospho-CoA <=> ADP + CoA (R00130, EC 2.7.1.24). Catalysed by dephospho-CoA kinase: coaE (PFREUD_15310).

GABA (gamma-Aminobutyrate) shunt (module M00027, complete in this genome):
Step 1: L-Glutamate <=> 4-Aminobutanoate. L-Glutamate <=> 4-Aminobutanoate + CO2 (R00261, EC 4.1.1.15). Catalysed by glutamate decarboxylase: gadB (PFREUD_23230).
Step 2: 4-Aminobutanoate <=> Succinate semialdehyde. 4-Aminobutanoate + 2-Oxoglutarate <=> Succinate semialdehyde + L-Glutamate (R01648, EC 2.6.1.19). Catalysed by 4-aminobutyrate aminotransferase: PFREUD_21920; 4-aminobutyrate aminotransferase / (S)-3-amino-2-methylpropionate transaminase / 5-aminovalerate transaminase: gabT (PFREUD_09540).
Step 3: Succinate semialdehyde <=> Succinate. Succinate semialdehyde + NAD+ + H2O <=> Succinate + NADH + H+ (R00713, EC 1.2.1.16). Catalysed by succinate-semialdehyde dehydrogenase / glutarate-semialdehyde dehydrogenase: gab (PFREUD_15340). Alternatively: Succinate semialdehyde + NADP+ + H2O <=> Succinate + NADPH + H+ (R00714, EC 1.2.1.16, 1.2.1.79). Catalysed by succinate-semialdehyde dehydrogenase / glutarate-semialdehyde dehydrogenase: gab.

Adenine ribonucleotide biosynthesis, IMP => ADP,ATP (module M00049, complete in this genome):
Step 1: IMP <=> N6-(1,2-Dicarboxyethyl)-AMP. GTP + IMP + L-Aspartate <=> GDP + Orthophosphate + N6-(1,2-Dicarboxyethyl)-AMP (R01135, EC 6.3.4.4). Catalysed by adenylosuccinate synthase: purA (PFREUD_19280).
Step 2: N6-(1,2-Dicarboxyethyl)-AMP <=> AMP. N6-(1,2-Dicarboxyethyl)-AMP <=> Fumarate + AMP (R01083, EC 4.3.2.2). Catalysed by adenylosuccinate lyase: purB.
Step 3: AMP <=> ADP. ATP + AMP <=> 2 ADP (R00127, EC 2.7.4.3). Catalysed by adenylate kinase: adk (PFREUD_05980).
Step 4: ADP <=> ATP. ATP + NDP <=> ADP + Nucleoside triphosphate (R00331, EC 2.7.4.6). Catalysed by nucleoside-diphosphate kinase: ndk.

C1-unit interconversion, prokaryotes (module M00140, complete in this genome):
Step 1: Tetrahydrofolate <=> 5,10-Methylenetetrahydrofolate. 5,10-Methylenetetrahydrofolate + Glycine + H2O <=> Tetrahydrofolate + L-Serine (R00945, EC 2.1.2.1). Catalysed by glycine hydroxymethyltransferase: glyA (PFREUD_18740).
Step 2: 5,10-Methylenetetrahydrofolate <=> 5,10-Methenyltetrahydrofolate. 5,10-Methylenetetrahydrofolate + NADP+ <=> 5,10-Methenyltetrahydrofolate + NADPH (R01220, EC 1.5.1.5). Catalysed by methylenetetrahydrofolate dehydrogenase (NADP+) / methenyltetrahydrofolate cyclohydrolase: folD (PFREUD_06840).
Step 3: 5,10-Methenyltetrahydrofolate <=> 10-Formyltetrahydrofolate. 5,10-Methenyltetrahydrofolate + H2O <=> 10-Formyltetrahydrofolate + H+ (R01655, EC 3.5.4.9). Catalysed by methylenetetrahydrofolate dehydrogenase (NADP+) / methenyltetrahydrofolate cyclohydrolase: folD.
Step 4: 10-Formyltetrahydrofolate <=> Tetrahydrofolate. Tetrahydrofolate + Formate + ATP <=> ADP + Orthophosphate + 10-Formyltetrahydrofolate (R00943, EC 6.3.4.3). Catalysed by formate--tetrahydrofolate ligase: fhs (PFREUD_04720).

Glycine cleavage system (module M00621, complete in this genome):
Step 1: Glycine + Lipoylprotein <=> [Protein]-S8-aminomethyldihydrolipoyllysine + CO2 (R03425, EC 1.4.4.2). Catalysed by glycine cleavage system P protein (glycine dehydrogenase): gcvP (PFREUD_12300).
Step 2: [Protein]-S8-aminomethyldihydrolipoyllysine + Tetrahydrofolate <=> Dihydrolipoylprotein + 5,10-Methylenetetrahydrofolate + Ammonia (R04125, EC 2.1.2.10). Catalysed by glycine cleavage system T protein (aminomethyltransferase): gcvT1 (PFREUD_15930).
Step 3: Dihydrolipoylprotein <=> Lipoylprotein. Dihydrolipoylprotein + NAD+ <=> Lipoylprotein + NADH + H+ (R03815, EC 1.8.1.4). Catalysed by dihydrolipoyl dehydrogenase: lpd.
Step 4: From the substrate of step 2: Glycine + Tetrahydrofolate <=> Ammonia + 5,10-Methylenetetrahydrofolate. Glycine + Tetrahydrofolate + NAD+ <=> 5,10-Methylenetetrahydrofolate + Ammonia + CO2 + NADH + H+ (R01221, EC 1.4.1.27). Catalysed by glycine cleavage system P protein (glycine dehydrogenase): gcvP; dihydrolipoyl dehydrogenase: lpd; glycine cleavage system T protein (aminomethyltransferase): gcvT1; glycine cleavage system H protein: gcvH (PFREUD_12350).

Leucine biosynthesis, 2-oxoisovalerate => 2-oxoisocaproate (module M00432, complete in this genome):
Step 1: 3-Methyl-2-oxobutanoic acid + Acetyl-CoA <=> alpha-Isopropylmalate. alpha-Isopropylmalate + CoA <=> Acetyl-CoA + 3-Methyl-2-oxobutanoic acid + H2O (R01213, EC 2.3.3.13). Catalysed by 2-isopropylmalate synthase: leuA1 (PFREUD_08920), leuA2 (PFREUD_13340).
